Ubiquinone and other terpenoid-quinone biosynthesis in Lactiplantibacillus plantarum subsp. plantarum
Subsystem of Lactobacillus plantarum subsp. plantarum strain wikim18 (Tjmoutinho/Lactobacillus), a genome-scale metabolic model of Lactiplantibacillus plantarum subsp. plantarum. It holds 7 reactions and 8 genes.
The model file names no subsystems; reactions are grouped by the subsystem or pathway that their identifiers have in BiGG, VMH, KEGG or MetaCyc, so a group may be only a fragment of its pathway.

1. L-Tyrosine:2-oxoglutarate aminotransferase, EC 2.6.1.1, 2.6.1.5, 2.6.1.57
   2-Oxoglutarate + L-Tyrosine ⇌ L-Glutamate + p-hydroxyphenylpyruvate  (cytosol)
   Genes: (337330_._6_._peg_._1355 or 337330_._6_._peg_._176 or 337330_._6_._peg_._1902 or 337330_._6_._peg_._3007 or 337330_._6_._peg_._3009 or 337330_._6_._peg_._713 or 337330_._6_._peg_._714) or 337330_._6_._peg_._2564

2. rxn03397_c, EC 2.1.1.201
   S-Adenosyl-L-methionine + 2-Octaprenyl-6-methoxy-1,4-benzoquinone → S-Adenosyl-homocysteine + H+ + 2-Octaprenyl-3-methyl-6-methoxy-1,4-benzoquinone  (cytosol)

3. 2-Octaprenyl-3-methyl-6-methoxy-1,4-benzoquinone ,NADPH2:oxygen oxidoreductase, EC 1.14.13.-
   NADPH + O2 + H+ + 2-Octaprenyl-3-methyl-6-methoxy-1,4-benzoquinone → H2O + NADP + 2-Octaprenyl-3-methyl-5-hydroxy-6-methoxy-1,4-benzoquinone  (cytosol)

4. 3-demethylubiquinone-9 3-o-methyltransferase, EC 2.1.1.64
   S-Adenosyl-L-methionine + 2-Octaprenyl-3-methyl-5-hydroxy-6-methoxy-1,4-benzoquinone → S-Adenosyl-homocysteine + H+ + Ubiquinone-8  (cytosol)

5. S-adenosyl-L-methionine:3-(all-trans-octaprenyl)benzene-1,2-diol 2-O-methyltransferase, EC 2.1.1.222
   S-Adenosyl-L-methionine + 2-Octaprenyl-6-hydroxyphenol → S-Adenosyl-homocysteine + H+ + 2-Octaprenyl-6-methoxyphenol  (cytosol)

6. all-trans-octaprenyl-diphosphate:4-hydroxybenzoate 3-octaprenyltransferase, EC 2.5.1.-, 2.5.1.39
   4-Hydroxybenzoate + Farnesylfarnesylgeraniol → PPi + H+ + 3-Octaprenyl-4-hydroxybenzoate  (cytosol)

7. 3-octaprenyl-4-hydroxybenzoate carboxy-lyase, EC 4.1.1.-
   H+ + 3-Octaprenyl-4-hydroxybenzoate → CO2 + 2-Octaprenylphenol  (cytosol)

Genes: 337330_._6_._peg_._1355, 337330_._6_._peg_._176, 337330_._6_._peg_._1902, 337330_._6_._peg_._3007, 337330_._6_._peg_._3009, 337330_._6_._peg_._713, 337330_._6_._peg_._714, 337330_._6_._peg_._2564